One subsystem of Path2Models BMID000000141685, a genome-scale metabolic model of Vibrio furnissii (strain DSM 14383 / NCTC 11218): 2 reactions and 3 genes.
The model assigns no subsystems; reactions are grouped by the KEGG pathway of their KEGG reaction, so a group may be only a fragment of its pathway. Arrows are two-way because the pipeline did not curate directions.

1. (N-Acetylneuraminyl)-galactosylglucosylceramide N-acetylgalactosaminyltransferase, EC 2.4.1.165, 2.4.1.92
   H(+) + UDP + beta-D-GalNAc-(1->4)-[alpha-Neu5Ac-(2->3)]-beta-D-Gal-(1->4)-beta-D-Glc-(1<->1')-Cer <-> UDP-N-acetyl-alpha-D-galactosamine + alpha-N-acetylneuraminyl-(2->3)-alpha-D-galactosyl-(1->4)-beta-D-glucosyl-(1<->1)-ceramide  (intracellular)
   Genes: vfu_A00908 or vfu_A01106 or vfu_A02208

2. N-Acetyl-D-galactosaminyl-(N-acetylneuraminyl)-D-galactosyl-D- glucosylceramide N-acetylhexosaminohydrolase, EC 3.2.1.52
   H2O + beta-D-GalNAc-(1->4)-[alpha-Neu5Ac-(2->3)]-beta-D-Gal-(1->4)-beta-D-Glc-(1<->1')-Cer <-> N-acetyl-D-galactosamine + alpha-N-acetylneuraminyl-(2->3)-alpha-D-galactosyl-(1->4)-beta-D-glucosyl-(1<->1)-ceramide  (intracellular)
   Genes: vfu_A00908 or vfu_A01106 or vfu_A02208

Genes: vfu_A00908, vfu_A01106, vfu_A02208

Subsystem: Glycosphingolipid biosynthesis - ganglio series